iCHO_K1_published (KontoravdiLab/Bilevel-strain-design): UNASSIGNED
Organism: an organism or community that the file does not name
84 reactions and 10 genes.

1. (S)-Methylmalonate semialdehyde:oxygen oxidoreductase Valine, leucine and isoleucine degradation EC:1.2.3.1
   2-methyl-3-oxopropanoate + H2O + O2 -> Methylmalonate + Hydrogen peroxide + H+  (cytosol)
   Genes: 100765484 or 100765774

2. (S)-Methylmalonate semialdehyde:NAD+ oxidoreductase Valine, leucine and isoleucine degradation EC:1.2.1.3
   2-methyl-3-oxopropanoate + H2O + NAD(1-) <-> Methylmalonate + 2 H+ + NADH(2-)  (cytosol)

3. D-Glyceraldehyde:NAD+ oxidoreductase Glycerolipid metabolism EC:1.2.1.3
   D-Glyceraldehyde + H2O + NAD(1-) <-> D-glycerate + 2 H+ + NADH(2-)  (cytosol)

4. Gentisate aldehyde:NAD+ oxidoreductase Tyrosine metabolism EC:1.2.1.29, EC 1.2.3.1
   Gentisate aldehyde + H2O + NAD(1-) <-> 2,5-dihydroxybenzoate + 2 H+ + NADH(2-)  (cytosol)

5. S-(hydroxymethyl)glutathione dehydrogenase Methane metabolism EC:1.1.1.284
   S-(hydroxymethyl)glutathione(1-) + NAD(1-) <-> S-formylglutathionate(1-) + H+ + NADH(2-)  (cytosol)

6. 3-Ketolactose galactohydrolase Galactose metabolism EC:3.2.1.23
   3-Ketolactose + H2O <-> 3-Keto-beta-D-galactose + D-glucose  (extracellular space)

7. Isomaltose 6-alpha-D-glucanohydrolase Starch and sucrose metabolism EC:3.2.1.10
   Isomaltose + H2O <-> 2 D-glucose  (extracellular space)

8. 3,4-Dihydroxymandelaldehyde:NAD+ oxidoreductase Tyrosine metabolism EC:1.2.1.5
   3,4-Dihydroxymandelaldehyde + H2O + NAD(1-) <-> 3,4-dihydroxymandelate + 2 H+ + NADH(2-)  (mitochondria)
   Genes: 100772225 or 100757371 or 100765516

9. 3,4-Dihydroxymandelaldehyde:NADP+ oxidoreductase Tyrosine metabolism EC:1.2.1.5
   3,4-Dihydroxymandelaldehyde + H2O + NADP(-3) <-> 3,4-dihydroxymandelate + 2 H+ + NADPH(-4)  (mitochondria)

10. 3-Methoxy-4-hydroxyphenylacetaldehyde:NADP+ oxidoreductase Tyrosine metabolism EC:1.2.1.5
   (4-hydroxy-3-methoxyphenyl)acetaldehyde + H2O + NADP(-3) <-> 2 H+ + Homovanillate + NADPH(-4)  (mitochondria)
   Genes: 100772225 or 100757371 or 100765516

11. 3-Methoxy-4-hydroxyphenylacetaldehyde:NAD+ oxidoreductase Tyrosine metabolism EC:1.2.1.5
   (4-hydroxy-3-methoxyphenyl)acetaldehyde + H2O + NAD(1-) <-> 2 H+ + Homovanillate + NADH(2-)  (mitochondria)

12. 3-Methoxy-4-hydroxyphenylglycolaldehyde:NAD+ oxidoreductase Tyrosine metabolism EC:1.2.1.5
   3-Methoxy-4-hydroxyphenylglycolaldehyde + H2O + NAD(1-) <-> 3-Methoxy-4-hydroxymandelate + 2 H+ + NADH(2-)  (mitochondria)
   Genes: 100772225 or 100757371 or 100765516

13. 3-Methoxy-4-hydroxyphenylglycolaldehyde:NADP+ oxidoreductase Tyrosine metabolism EC:1.2.1.5
   3-Methoxy-4-hydroxyphenylglycolaldehyde + H2O + NADP(-3) <-> 3-Methoxy-4-hydroxymandelate + 2 H+ + NADPH(-4)  (mitochondria)
   Genes: 100772225 or 100757371 or 100765516

14. Isocitrate:NADP+ oxidoreductase (decarboxylating) Citrate cycle (TCA cycle) EC:1.1.1.42
   Isocitrate + NADP(-3) <-> oxalatosuccinate(3-) + H+ + NADPH(-4)  (mitochondria)

15. Oxalosuccinate:NADP+ oxidoreductase (decarboxylating) Citrate cycle (TCA cycle) EC:1.1.1.42
   oxalatosuccinate(3-) + H+ <-> 2-Oxoglutarate + CO2  (mitochondria)
   Genes: 100758958 or 100754480 or 100771661 or 100751753

16. 2-oxoglutarate dehydrogenase E1 component Citrate cycle (TCA cycle) EC:1.2.4.2
   2-Oxoglutarate + H+ + Thiamine diphosphate -> 3-Carboxy-1-hydroxypropyl-ThPP + CO2  (mitochondria)

17. 2-oxoglutarate dehydrogenase E1 component Citrate cycle (TCA cycle) EC:1.2.4.2
   3-Carboxy-1-hydroxypropyl-ThPP + lipoamide <-> S-Succinyldihydrolipoamide + Thiamine diphosphate  (mitochondria)

18. succinyl-CoA:enzyme N6-(dihydrolipoyl)lysine S-succinyltransferase Citrate cycle (TCA cycle) EC:2.3.1.61
   dihydrolipoamide + Succinyl-CoA <-> S-Succinyldihydrolipoamide + CoA  (mitochondria)

19. 2-oxoglutarate:[dihydrolipoyllysine-residue succinyltransferase]-lipoyllysine 2-oxidoreductase (decarboxylating, acceptor-succinylating) EC:1.2.4.2
   2-Oxoglutarate + H+ + lipoamide -> S-Succinyldihydrolipoamide + CO2  (mitochondria)

20. EC:1.1.1.42
   Isocitrate + NAD(1-) <-> oxalatosuccinate(3-) + H+ + NADH(2-)  (mitochondria)

21. Phenylacetaldehyde:NAD+ oxidoreductase Phenylalanine metabolism / Styrene degradation EC:1.2.1.5 EC:1.2.1.39
   H2O + NAD(1-) + phenylacetaldehyde <-> 2 H+ + NADH(2-) + phenylacetate  (mitochondria)

22. Aldehyde:NADP+ oxidoreductase Phenylalanine metabolism EC:1.2.1.5, EC 1.2.1.19
   H2O + NADP(-3) + phenylacetaldehyde <-> 2 H+ + NADPH(-4) + phenylacetate  (mitochondria)

23. Uroporphyrinogen I carboxy-lyase Porphyrin and chlorophyll metabolism EC:4.1.1.37
   uroporphyrinogen I(8-) + 4 H+ <-> 4 CO2 + coproporphyrinogen I(4-)  (extracellular space)

24. R group phosphotase 1
   R total + ATP(4-) + CoA -> R total Coenzyme A + AMP(2-) + Diphosphate(3-)  (cytosol)

25. Propinol adenylate:CoA ligase (AMP-forming) Propanoate metabolism EC:6.2.1.17 EC:6.2.1.1
   Propinol adenylate + CoA <-> AMP(2-) + 2 H+ + Propanoyl-CoA  (cytosol)

26. R group phosphotase 2
   R total 2 position + ATP(4-) + CoA -> R total 2 coenzyme A + AMP(2-) + Diphosphate(3-)  (cytosol)

27. R group phosphotase 3
   R total 3 position + ATP(4-) + CoA -> R total 3 Coenzyme A + AMP(2-) + Diphosphate(3-)  (cytosol)

28. Acetate:CoA ligase (AMP-forming) Pyruvate metabolism EC:6.2.1.1
   acetate + ATP(4-) + H+ -> Acetyl adenylate + Diphosphate(3-)  (cytosol)

29. Acetyl adenylate:CoA ligase (AMP-forming) Pyruvate metabolism EC:6.2.1.1
   Acetyl adenylate + CoA -> Acetyl-CoA + AMP(2-) + H+  (cytosol)

30. Glycerone phosphate phosphohydrolase (alkaline optimum) EC:3.1.3.1, EC 3.1.3.2
   Dihydroxyacetone phosphate + H2O <-> glycerone, dihydroxyacetone + phosphate  (extracellular space)

31. Glycerol:NADP+ oxidoreductase Glycerolipid metabolism EC:1.1.1.72 EC:1.1.1.2, EC 1.1.1.21, 1.1.1.372
   Glycerol + NADP(-3) -> D-Glyceraldehyde + H+ + NADPH(-4)  (mitochondria)

32. D-Glyceraldehyde:NAD+ oxidoreductase Glycerolipid metabolism EC:1.2.1.3
   D-Glyceraldehyde + H2O + NAD(1-) -> D-glycerate + 2 H+ + NADH(2-)  (mitochondria)

33. citrate hydro-lyase Citrate cycle (TCA cycle) / Glyoxylate and dicarboxylate metabolism EC:4.2.1.4
   Citrate <-> Cis-aconitate(3-); (1Z)-prop-1-ene-1,2,3-tricarboxylat + H2O  (mitochondria)

34. isocitrate hydro-lyase Citrate cycle (TCA cycle) / Glyoxylate and dicarboxylate metabolism EC:4.2.1.3
   Isocitrate <-> Cis-aconitate(3-); (1Z)-prop-1-ene-1,2,3-tricarboxylat + H2O  (mitochondria)

35. Propanoate:CoA ligase (AMP-forming) Propanoate metabolism EC:6.2.1.1 EC:6.2.1.17
   ATP(4-) + H+ + propionate -> Propinol adenylate + Diphosphate(3-)  (cytosol)

36. Propanoate:CoA ligase (AMP-forming) Propanoate metabolism EC:6.2.1.1 EC:6.2.1.17
   ATP(4-) + H+ + propionate -> Propinol adenylate + Diphosphate(3-)  (mitochondria)

37. Propinol adenylate:CoA ligase (AMP-forming) Propanoate metabolism EC:6.2.1.17
   Propinol adenylate + CoA <-> AMP(2-) + 2 H+ + Propanoyl-CoA  (mitochondria)

38. Lactose 6-phosphate galactohydrolase Galactose metabolism EC:3.2.1.23
   Lactose-6P + H2O <-> Lactose + phosphate  (extracellular space)

39. pyruvate:[dihydrolipoyllysine-residue acetyltransferase]-lipoyllysine 2-oxidoreductase (decarboxylating, acceptor-acetylating) EC:1.2.4.1
   H+ + lipoamide + pyruvate -> S-Acetyldihydrolipoamide + CO2  (mitochondria)

40. acetyl-CoA:enzyme N6-(dihydrolipoyl)lysine S-acetyltransferase Glycolysis / Gluconeogenesis / Alanine and aspartate metabolism / Pyruvate metabolism EC:2.3.1.12, EC 2.3.1.168
   S-Acetyldihydrolipoamide + CoA -> Acetyl-CoA + dihydrolipoamide  (mitochondria)

41. 3-methyl-2-oxobutanoate:[dihydrolipoyllysine-residue (2-methylpropanoyl)transferase] lipoyllysine 2-oxidoreductase (decarboxylating, acceptor-2-methylpropanoylating) EC:1.2.4.4
   3-methyl-2-oxobutanoate + H+ + lipoamide -> S-(2-Methylpropanoyl)-dihydrolipoamide + CO2  (mitochondria)

42. 4-methyl-2-oxopentanoate:[dihydrolipoyllysine-residue (2-methylpropanoyl)transferase] lipoyllysine 2-oxidoreductase (decarboxylating, acceptor-2-methylpropanoylating) EC:1.2.4.4
   4-methyl-2-oxopentanoate + H+ + lipoamide -> S-(3-Methylbutanoyl)-dihydrolipoamide + CO2  (mitochondria)

43. 3-methylbutanoyl-CoA:enzyme N6-(dihydrolipoyl)lysine S-(3-methylbutanoyl)transferase Valine, leucine and isoleucine degradation EC:2.3.1.168
   S-(3-Methylbutanoyl)-dihydrolipoamide + CoA -> dihydrolipoamide + Isovaleryl-CoA  (mitochondria)

44. ATP:Sedoheptulose 7-phosphate 1-phosphotransferase EC:2.7.1.11
   ATP(4-) + Sedoheptulose 7-phosphate -> sedoheptulose 1,7-bisphosphate(4-) + ADP(3-) + H+  (cytosol)

45. Sedoheptulose 1,7-bisphosphate D-glyceraldehyde-3-phosphate-lyase Carbon fixation EC:4.1.2.13
   sedoheptulose 1,7-bisphosphate(4-) <-> Dihydroxyacetone phosphate + D-Erythrose 4-phosphate  (cytosol)

46. UTP:Sedoheptulose 7-phosphate 1-phosphotransferase EC:2.7.1.11
   Sedoheptulose 7-phosphate + UTP -> sedoheptulose 1,7-bisphosphate(4-) + H+ + UDP  (cytosol)

47. Isocitrate:NADP+ oxidoreductase (decarboxylating) Citrate cycle (TCA cycle) EC:1.1.1.42
   Isocitrate + NADP(-3) <-> oxalatosuccinate(3-) + H+ + NADPH(-4)  (cytosol)

48. Oxalosuccinate:NADP+ oxidoreductase (decarboxylating) Citrate cycle (TCA cycle) EC:1.1.1.42
   oxalatosuccinate(3-) + H+ <-> 2-Oxoglutarate + CO2  (cytosol)

49. Isocitrate:NADP+ oxidoreductase (decarboxylating) Citrate cycle (TCA cycle) EC:1.1.1.42
   Isocitrate + NADP(-3) <-> oxalatosuccinate(3-) + H+ + NADPH(-4)  (peroxisome)

50. Oxalosuccinate:NADP+ oxidoreductase (decarboxylating) Citrate cycle (TCA cycle) EC:1.1.1.42
   oxalatosuccinate(3-) + H+ <-> 2-Oxoglutarate + CO2  (peroxisome)
   Genes: 103158535

51. 2-Oxoadipate:lipoamde 2-oxidoreductase(decarboxylating and acceptor-succinylating) Lysine degradation EC:1.2.4.2
   2-oxoadipate(2-) + H+ + lipoamide -> S-Glutaryldihydrolipoamide + CO2  (mitochondria)

52. Glutaryl-CoA:dihydrolipoamide S-succinyltransferase Lysine degradation EC:2.3.1.61
   S-Glutaryldihydrolipoamide + CoA -> dihydrolipoamide + Glutaryl-CoA(5-); pentanedioyl-CoA  (mitochondria)

53. L-Histidine:4-aminobutanoate ligase (AMP-forming) Urea cycle and metabolism of amino groups EC:6.3.2.11
   4-Aminobutanoate, GABA + ATP(4-) + L-histidine -> Homocarnosine + AMP(2-) + H+ + Diphosphate(3-)  (cytosol)

54. aldehyde oxidase Tyrosine metabolism EC:1.2.3.1, EC 1.2.1.29
   Gentisate aldehyde + H2O + O2 -> 2,5-dihydroxybenzoate + Hydrogen peroxide + H+  (cytosol)

55. 4-Nitrophenyl phosphate phosphohydrolase gamma-Hexachlorocyclohexane degradation EC:3.1.3.2 EC:3.1.3.41 EC:3.1.3.1
   4-nitrophenyl phosphate(2-) + H2O <-> 4-nitrophenol + phosphate  (extracellular space)

56. Galactosylglycerol galactohydrolase Galactose metabolism EC:3.2.1.22 EC:3.2.1.23
   Galactosylglycerol + H2O <-> D-Galactose + Glycerol  (extracellular space)

57. D-Galactosyl-N-acetyl-D-galactosaminyl-(N-acetylneuraminyl)-D- galactosyl-D-glucosylceramide galactohydrolase EC:3.2.1.23
   GM1-pool + H2O <-> GM2-pool + D-Galactose  (extracellular space)

58. (5-Glutamyl)-peptide:amino-acid 5-glutamyltransferase Cyanoamino acid metabolism EC:2.3.2.2
   L-3-Cyanoalanine + L-glutamate(1-) + H+ <-> gamma-Glutamyl-beta-cyanoalanine + H2O  (extracellular space)

59. (5-Glutamyl)-peptide:amino-acid 5-glutamyltransferase Cyanoamino acid metabolism EC:2.3.2.2
   L-3-Cyanoalanine + L-glutamate(1-) + H+ <-> gamma-Glutamyl-3-aminopropiononitrile + CO2 + H2O  (extracellular space)

60. (S)-3-Methyl-2-oxopentanoate:[dihydrolipoyllysine-residue (2-methylpropanoyl)transferase] lipoyllysine 2-oxidoreductase (decarboxylating, acceptor-2-methylpropanoylating) EC:1.2.4.4
   3-methyl-2-oxopentanoate + H+ + lipoamide -> S-(2-Methylbutanoyl)-dihydrolipoamide + CO2  (mitochondria)

61. (S)-2-methylbutanoyl-CoA:enzyme N6-(dihydrolipoyl)lysine S-(2-methylbutanoyl)transferase Valine, leucine and isoleucine degradation EC:2.3.1.168
   S-(2-Methylbutanoyl)-dihydrolipoamide + CoA -> 2-methylbutanoyl-CoA(4-) + dihydrolipoamide  (mitochondria)

62. 2-Amino-4-hydroxy-6-(erythro-1,2,3-trihydroxypropyl) dihydropteridine triphosphate phosphohydrolase (alkaline optimum) Folate biosynthesis EC:3.1.3.1
   7,8-dihydroneopterin 3'-triphosphate(4-) + 3 H2O <-> Dihydroneopterin + 2 H+ + 3 phosphate  (extracellular space)

63. (S)-3-Hydroxyhexadecanoyl-CoA hydro-lyase Fatty acid elongation in mitochondria / Fatty acid metabolism EC:4.2.1.17
   H2O + (E)-hexadec-2-enoyl-CoA(4-) -> 3-hydroxyhexadecanoylcoa  (mitochondria)

64. Spontaneous reaction
   hydroxidodioxidosulfidosulfate(1-) + H2O -> hydrosulfide + 2 H+ + sulfate  (cytosol)

65. Citrate oxaloacetate-lyase ((pro-3S)-CH2COO- -->acetate) Citrate cycle (TCA cycle) EC:4.1.3.6
   Citrate <-> acetate + Oxaloacetate  (mitochondria)

66. Postulated transport reaction
   FAD [cytosol] + FADH2 [mitochondria] <-> FAD [mitochondria] + FADH2 [cytosol]

67. S-(hydroxymethyl)glutathione synthase Methane metabolism EC:4.4.1.22
   formaldehyde + Reduced glutathione <-> S-(hydroxymethyl)glutathione(1-)  (cytosol)

68. amylo-1,6-glucosidase, 4-alpha-glucanotransferase EC:2.4.1.25
   phosphorylase-limit dextrin (glycogenin-1,6{4[1,4-Glc], 4[1,4-Glc]}) -> Glycogenin-G7G1  (cytosol)

69. amylo-1,6-glucosidase, 4-alpha-glucanotransferase EC:3.2.1.33
   Glycogenin-G7G1 + H2O -> D-glucose + glycogen, structure 3 (glycogenin-7[1,4-Glc])  (cytosol)

70. EC:2.3.1.86
   4 H+ + Gamma-linolenoyl-CoA(4-); (6Z,9Z,12Z)-Octadecatrienoyl CoA + 2 Malonyl-CoA + 2 NADPH(-4) + 2 O2 -> 4 CO2 + 2 CoA + dihomo-gamma-linolenyl coenzyme A + 2 H2O + 2 NADP(-3)  (endoplasmic reticulum)

71. EC:2.3.1.26
   cholesterol + Palmitoyl-CoA (n-C16:0CoA) -> Cholesterol-ester-palm + CoA  (endoplasmic reticulum)

72. EC:3.1.1.13
   Cholesterol-ester-palm + H2O -> cholesterol + H+ + Hexadecanoate (n-C16:0)  (endoplasmic reticulum)

73. EC:2.3.1.26
   cholesterol + (E)-hexadec-2-enoyl-CoA(4-) -> Cholesterol-ester-palmn + CoA  (endoplasmic reticulum)

74. EC:3.1.1.13
   Cholesterol-ester-palmn + H2O -> cholesterol + H+ + Hexadecenoate (n-C16:1)  (endoplasmic reticulum)

75. EC:2.3.1.26
   cholesterol + 9-octadecenoyl-CoA; cis-9-Octadecenoyl-CoA -> Cholesterol-ester-ol + CoA  (endoplasmic reticulum)

76. EC:3.1.1.13
   Cholesterol-ester-ol + H2O -> cholesterol + H+ + octadecenoate (n-C18:1); cis-9-Octadecenoate  (endoplasmic reticulum)

77. EC:2.3.1.26
   cholesterol + linoleic coenzyme A; 9-cis,12-cis-Linoleic CoA -> Cholesterol-ester-lin + CoA  (endoplasmic reticulum)

78. EC:3.1.1.13
   Cholesterol-ester-lin + H2O -> cholesterol + H+ + linoleate  (endoplasmic reticulum)

79. EC:2.3.1.26
   cholesterol + Gamma-linolenoyl-CoA(4-); (6Z,9Z,12Z)-Octadecatrienoyl CoA -> Cholesterol-ester-ala + CoA  (endoplasmic reticulum)

80. EC:3.1.1.13
   Cholesterol-ester-ala + H2O -> cholesterol + H+ + alpha-linolenate  (endoplasmic reticulum)

81. EC:2.3.1.26
   cholesterol + Gamma-linolenoyl-CoA(4-); (6Z,9Z,12Z)-Octadecatrienoyl CoA -> Cholesterol-ester-gla + CoA  (endoplasmic reticulum)

82. EC:3.1.1.13
   Cholesterol-ester-gla + H2O -> cholesterol + H+ + gamma-linolenate  (endoplasmic reticulum)

83. EC:2.3.1.26
   Arachidonoyl-CoA(4-); all-cis-5,8,11,14-eicosatetraenoyl-CoA + cholesterol -> Cholesterol-ester-arach + CoA  (endoplasmic reticulum)

84. EC:3.1.1.13
   Cholesterol-ester-arach + H2O -> arachidonate + cholesterol + H+  (endoplasmic reticulum)